Glyoxylate and dicarboxylate metabolism in Agathobacter rectalis DSM 17629
Subsystem of 657318.4 (emmamglass/PATHGENN), a genome-scale metabolic model of Agathobacter rectalis DSM 17629. It holds 8 reactions and 10 genes.
The model file names no subsystems; reactions are grouped by the subsystem or pathway that their identifiers have in BiGG, VMH, KEGG or MetaCyc, so a group may be only a fragment of its pathway.
Identifiers like ert:EUR_06780 are KEGG genes, often of other species, which seem to stand in for this genome's matching genes.

reaction | equation | compartment | EC | gene rule | PMID
(R,R)-Tartrate Hydro-Lyase (Oxaloacetate-Forming) | Tartrate → H2O + Oxaloacetate | cytosol | 4.2.1.32 | ert:EUR_06780 or ere:EUBREC_3080 | -
Phosphoglycolate Phosphatase, Glyoxysomal | 2-Phosphoglycolate + H2O → Glycolate + Phosphate | cytosol | 3.1.3.18 | ert:EUR_21350 or ert:EUR_18450 or ert:EUR_00150 | -
Glycolate dehydrogenase (NAD) | NAD + Glycolate ⇌ Glyoxalate + NADH + H+ | cytosol | 1.1.1.26, 1.1.1.29, 1.1.99.14 | ert:EUR_00130 | -
CAT | 2 H2O2 → 2 H2O + O2 | cytosol | 1.11.1.21, 1.11.1.6 | rsa:RSal33209_0845 | -
Formyltetrahydrofolate Hydrolase | H2O + 10-Formyltetrahydrofolate ⇌ Formate + H+ + Tetrahydrofolate | cytosol | 3.5.1.10 | hje:HacjB3_04890 | -
Nad+ Oxidoreductase | NAD + Formate → NADH + CO2 | cytosol | 1.17.1.9, 1.2.1.2 | mff:MFFC18_30690 | -
Aminomethyltransferase | NAD + Glycine + Tetrahydrofolate ⇌ NADH + CO2 + NH3 + 5-10-Methylenetetrahydrofolate | cytosol | 1.4.4.2, 1.8.1.4, 2.1.2.10 | - | -
1,2-Ethanediol:Nad+ Oxidoreductase | 1,2-Ethanediol + NAD ⇌ Glycolaldehyde + NADH + H+ | cytosol | 1.1.1.77 | ert:EUR_21180 | -

Genes: ert:EUR_06780, ere:EUBREC_3080, ert:EUR_21350, ert:EUR_18450, ert:EUR_00150, rsa:RSal33209_0845, mff:MFFC18_30690, ert:EUR_00130, hje:HacjB3_04890, ert:EUR_21180